Galactose metabolism in an organism or community that the file does not name
Subsystem of SRR9275498.asm1 (Gibbons-Lab/2021_microbiome_course_data), a genome-scale metabolic model of an organism or community that the file does not name. It holds 3 reactions and 2 genes.
The model file names no subsystems; reactions are grouped by the subsystem or pathway that their identifiers have in BiGG, VMH, KEGG or MetaCyc, so a group may be only a fragment of its pathway.

1. Galactose-6-phosphate isomerase
   D-Galactose 6-phosphate <=> D-Tagatose 6-phosphate  (cytosol)
   MetaNetX MNXR99928

2. Galactose 1 phosphate uridylyltransferase, EC 2.7.7.10, 2.7.7.64
   Alpha-D-Galactose 1-phosphate + H+ + UTP <=> Diphosphate + UDPgalactose  (cytosol)
   Genes: k141_28_13
   Rhea 14209, 14210; KEGG R00502; MetaNetX MNXR100014

3. Raffinose galactohydrolase, EC 3.2.1.22
   H2O + Raffinose => D-Galactose + Sucrose  (cytosol)
   Genes: k141_45_47
   KEGG R01103, R06070; MetaNetX MNXR103419